KBase model GCF_000444995.1: Glycerophospholipid metabolism
Organism: Paracoccus aminophilus JCM 7686
86 reactions and 18 genes.
The model file names no subsystems; reactions are grouped by the subsystem or pathway that their identifiers have in BiGG, VMH, KEGG or MetaCyc, so a group may be only a fragment of its pathway.

- H2O + 1-Acyl-sn-glycero-3-phosphoethanolamine hexadec-9-enoyl ⇌ H+ + Glycerophosphoethanolamine + hexadecenoate in the cytosol. Lysophospholipase L1 (2-acylglycerophosphoethanolamine, n-C16:1) (periplasm) (EC 3.1.1.5), encoded by JCM7686_RS06575.
- H2O + 2-Acyl-sn-glycero-3-phosphoethanolamine dodecanoyl ⇌ H+ + Glycerophosphoethanolamine + ddca in the cytosol. Lysophospholipase L2 (2-acylglycerophosphoethanolamine, n-C12:0) (EC 3.1.1.5), encoded by JCM7686_RS06575.
- H2O + L-2-Lysophosphatidylethanolamine ⇌ H+ + Glycerophosphoethanolamine + octadecenoate in the cytosol. Lysophospholipase L1 (2-acylglycerophosphoethanolamine, n-C18:1) (periplasm) (EC 3.1.1.5), encoded by JCM7686_RS06575.
- H2O + 2-Acyl-sn-glycero-3-phosphoethanolamine (n-C16:0) ⇌ H+ + Palmitate + Glycerophosphoethanolamine in the cytosol. Lysophospholipase L2 (2-acylglycerophosphoethanolamine, n-C16:0) (EC 3.1.1.5), encoded by JCM7686_RS06575.
- H2O + 1-hexadecanoyl-sn-glycerol 3-phosphate ⇌ 2 H+ + Glycerol-3-phosphate + Palmitate in the cytosol. Lysophospholipase L1 (2-acylglycerophosphotidate, n-C16:0) (periplasm) (EC 3.1.1.5), encoded by JCM7686_RS06575.
- H2O + 2-dodecanoyl-sn-glycerol 3-phosphate ⇌ 2 H+ + Glycerol-3-phosphate + ddca in the cytosol. Lysophospholipase L2 (2-acylglycerophosphotidate, n-C12:0) (EC 3.1.1.5), encoded by JCM7686_RS06575.
- H2O + 1-dodecanoyl-sn-glycerol 3-phosphate ⇌ H+ + Glycerol-3-phosphate + ddca in the cytosol. Lysophospholipase L1 (2-acylglycerophosphotidate, n-C12:0) (periplasm) (EC 3.1.1.5), encoded by JCM7686_RS06575.
- H2O + 2-octadec-11-enoyl-sn-glycerol 3-phosphate ⇌ 2 H+ + Glycerol-3-phosphate + octadecenoate in the cytosol. Lysophospholipase L2 (2-acylglycerophosphotidate, n-C18:1) (EC 3.1.1.5), encoded by JCM7686_RS06575.
- H2O + 1-octadec-11-enoyl-sn-glycerol 3-phosphate ⇌ 2 H+ + Glycerol-3-phosphate + octadecenoate in the cytosol. Lysophospholipase L1 (2-acylglycerophosphotidate, n-C18:1) (periplasm) (EC 3.1.1.5), encoded by JCM7686_RS06575.
- NADP + Glycerol-3-phosphate ⇌ NADPH + H+ + Glycerone-phosphate in the cytosol. sn-Glycerol-3-phosphate:NADP+ 2-oxidoreductase (EC 1.1.1.94), encoded by JCM7686_RS02480.
- NAD + Glycerol-3-phosphate ⇌ NADH + H+ + Glycerone-phosphate in the cytosol. sn-Glycerol-3-phosphate:NAD+ 2-oxidoreductase (EC 1.1.1.8, 1.1.1.94), encoded by JCM7686_RS02480.
- FAD + H+ + Glycerol-3-phosphate ⇌ Glycerone-phosphate + FADH2 in the cytosol. sn-Glycerol-3-phosphate:(acceptor) 2-oxidoreductase (EC 1.1.5.3, 1.1.99.5), encoded by JCM7686_RS22315 and JCM7686_RS16420.
- H+ + Glycerol-3-phosphate + Octadecanoyl-ACP → ACP + 1-octadecanoyl-sn-glycerol 3-phosphate in the cytosol. glycerol-3-phosphate acyltransferase (C18:0) (EC 2.3.1.15), encoded by JCM7686_RS01545 and JCM7686_RS05375.
- H2O + 1-octadecanoyl-sn-glycerol 3-phosphate ⇌ H+ + Glycerol-3-phosphate + ocdca in the cytosol. Lysophospholipase L1 (2-acylglycerophosphotidate, n-C18:0) (periplasm) (EC 3.1.1.5), encoded by JCM7686_RS06575.
- Glycerol-3-phosphate + CDP-1,2-dihexadecanoylglycerol ⇌ CMP + Phosphatidylglycerophosphate dihexadecanoyl in the cytosol. Phosphatidylglycerol synthase (n-C16:0) (EC 2.7.8.5), encoded by JCM7686_RS15425 and JCM7686_RS21715.
- H2O + Phosphatidylglycerophosphate dihexadecanoyl → Phosphate + H+ + Phosphatidylglycerol dihexadecanoyl in the cytosol. phosphatidylglycerol phosphate phosphatase (n-C16:0) (EC 3.1.3.27), encoded by JCM7686_RS06840.
- Glycerol-3-phosphate + CDP-1,2-dioctadec-11-enoylglycerol ⇌ CMP + Phosphatidylglycerophosphate dioctadec-11-enoyl in the cytosol. Phosphatidylglycerol synthase (n-C18:1) (EC 2.7.8.5), encoded by JCM7686_RS15425 and JCM7686_RS21715.
- H2O + Phosphatidylglycerophosphate dioctadec-11-enoyl → Phosphate + H+ + Phosphatidylglycerol dioctadec-11-enoyl in the cytosol. phosphatidylglycerol phosphate phosphatase (n-C18:1) (EC 3.1.3.27), encoded by JCM7686_RS06840.
- H2O + 2-octadecanoyl-sn-glycerol 3-phosphate ⇌ 2 H+ + Glycerol-3-phosphate + ocdca in the cytosol. Lysophospholipase L2 (2-acylglycerophosphotidate, n-C18:0) (EC 3.1.1.5), encoded by JCM7686_RS06575.
- H2O + 2-hexadec-9-enoyl-sn-glycerol 3-phosphate ⇌ 2 H+ + Glycerol-3-phosphate + hexadecenoate in the cytosol. Lysophospholipase L2 (2-acylglycerophosphotidate, n-C16:1) (EC 3.1.1.5), encoded by JCM7686_RS06575.
- Glycerol-3-phosphate + Dodecanoyl-ACP → ACP + 1-dodecanoyl-sn-glycerol 3-phosphate in the cytosol. glycerol-3-phosphate acyltransferase (C12:0) (EC 2.3.1.15), encoded by JCM7686_RS01545 and JCM7686_RS05375.
- H+ + Dodecanoyl-ACP + 1-dodecanoyl-sn-glycerol 3-phosphate → ACP + 1,2-didodecanoyl-sn-glycerol 3-phosphate in the cytosol. 1-tetradecanoyl-sn-glycerol 3-phosphate O-acyltransferase (n-C12:0) (EC 2.3.1.51), encoded by JCM7686_RS21700 and JCM7686_RS03140.
- CTP + 1,2-didodecanoyl-sn-glycerol 3-phosphate ⇌ PPi + H+ + CDP-1,2-didodecanoylglycerol in the cytosol. CDP-diacylglycerol synthetase (n-C12:0) (EC 2.7.7.41), encoded by JCM7686_RS09365 and JCM7686_RS21705.
- Glycerol-3-phosphate + CDP-1,2-didodecanoylglycerol ⇌ CMP + Phosphatidylglycerophosphate didodecanoyl in the cytosol. Phosphatidylglycerol synthase (n-C12:0) (EC 2.7.8.5), encoded by JCM7686_RS15425 and JCM7686_RS21715.
- H2O + Phosphatidylglycerophosphate didodecanoyl → Phosphate + H+ + Phosphatidylglycerol didodecanoyl in the cytosol. phosphatidylglycerol phosphate phosphatase (n-C14:0) (EC 3.1.3.27), encoded by JCM7686_RS06840.
- Glycerol-3-phosphate + CDP-1,2-dioctadecanoylglycerol ⇌ CMP + Phosphatidylglycerophosphate dioctadecanoyl in the cytosol. Phosphatidylglycerol synthase (n-C18:0) (EC 2.7.8.5), encoded by JCM7686_RS15425 and JCM7686_RS21715.
- H2O + Phosphatidylglycerophosphate dioctadecanoyl → Phosphate + H+ + Phosphatidylglycerol dioctadecanoyl in the cytosol. phosphatidylglycerol phosphate phosphatase (n-C18:0) (EC 3.1.3.27), encoded by JCM7686_RS06840.
- H2O + 2-hexadecanoyl-sn-glycerol 3-phosphate ⇌ 2 H+ + Glycerol-3-phosphate + Palmitate in the cytosol. Lysophospholipase L2 (2-acylglycerophosphotidate, n-C16:0) (EC 3.1.1.5), encoded by JCM7686_RS06575.
- Glycerol-3-phosphate + Myristoyl-ACP → ACP + 1-tetradecanoyl-sn-glycerol 3-phosphate in the cytosol. glycerol-3-phosphate acyltransferase (C14:0) (EC 2.3.1.15), encoded by JCM7686_RS01545 and JCM7686_RS05375.
- H+ + Myristoyl-ACP + 1-tetradecanoyl-sn-glycerol 3-phosphate → ACP + 1,2-ditetradecanoyl-sn-glycerol 3-phosphate in the cytosol. 1-tetradecanoyl-sn-glycerol 3-phosphate O-acyltransferase (n-C14:0) (EC 2.3.1.51), encoded by JCM7686_RS21700 and JCM7686_RS03140.
- CTP + 1,2-ditetradecanoyl-sn-glycerol 3-phosphate ⇌ PPi + H+ + CDP-1,2-ditetradecanoylglycerol in the cytosol. CDP-diacylglycerol synthetase (n-C14:0) (EC 2.7.7.41), encoded by JCM7686_RS09365 and JCM7686_RS21705.
- Glycerol-3-phosphate + CDP-1,2-ditetradecanoylglycerol ⇌ CMP + Phosphatidylglycerophosphate ditetradecanoyl in the cytosol. Phosphatidylglycerol synthase (n-C14:0) (EC 2.7.8.5), encoded by JCM7686_RS15425 and JCM7686_RS21715.
- H2O + Phosphatidylglycerophosphate ditetradecanoyl → Phosphate + H+ + Phosphatidylglycerol ditetradecanoyl in the cytosol. phosphatidylglycerol phosphate phosphatase (n-C14:0) (EC 3.1.3.27), encoded by JCM7686_RS06840.
- H2O + 1-tetradecanoyl-sn-glycerol 3-phosphate ⇌ H+ + Glycerol-3-phosphate + Myristic acid in the cytosol. Lysophospholipase L1 (2-acylglycerophosphotidate, n-C14:0) (periplasm) (EC 3.1.1.5), encoded by JCM7686_RS06575.
- 2 H+ + Glycerol-3-phosphate + Octadecenoyl-ACP → ACP + 1-octadec-11-enoyl-sn-glycerol 3-phosphate in the cytosol. glycerol-3-phosphate acyltransferase (C18:1) (EC 2.3.1.15), encoded by JCM7686_RS01545 and JCM7686_RS05375.
- H+ + Octadecenoyl-ACP + 1-octadec-11-enoyl-sn-glycerol 3-phosphate → ACP + 1,2-dioctadec-11-enoyl-sn-glycerol 3-phosphate in the cytosol. 1-octadec-7-enoyl-sn-glycerol 3-phosphate O-acyltransferase (n-C18:1) (EC 2.3.1.51), encoded by JCM7686_RS21700 and JCM7686_RS03140.
- CTP + 1,2-dioctadec-11-enoyl-sn-glycerol 3-phosphate ⇌ PPi + H+ + CDP-1,2-dioctadec-11-enoylglycerol in the cytosol. CDP-diacylglycerol synthetase (n-C18:1) (EC 2.7.7.41), encoded by JCM7686_RS09365 and JCM7686_RS21705.
- Glycerol-3-phosphate + CDP-1,2-ditetradec-7-enoylglycerol ⇌ CMP + Phosphatidylglycerophosphate ditetradec-7-enoyl in the cytosol. Phosphatidylglycerol synthase (n-C14:1) (EC 2.7.8.5), encoded by JCM7686_RS15425 and JCM7686_RS21715.
- H2O + Phosphatidylglycerophosphate ditetradec-7-enoyl → Phosphate + H+ + Phosphatidylglycerol ditetradec-7-enoyl in the cytosol. phosphatidylglycerol phosphate phosphatase (n-C14:1) (EC 3.1.3.27), encoded by JCM7686_RS06840.
- H2O + 2-tetradecanoyl-sn-glycerol 3-phosphate ⇌ 2 H+ + Glycerol-3-phosphate + Myristic acid in the cytosol. Lysophospholipase L2 (2-acylglycerophosphotidate, n-C14:0) (EC 3.1.1.5), encoded by JCM7686_RS06575.
- 2 H+ + Glycerol-3-phosphate + Tetradecenoyl-ACP → ACP + 1-tetradec-7-enoyl-sn-glycerol 3-phosphate in the cytosol. glycerol-3-phosphate acyltransferase (C14:1) (EC 2.3.1.15), encoded by JCM7686_RS01545 and JCM7686_RS05375.
- H2O + 1-tetradec-7-enoyl-sn-glycerol 3-phosphate → 2 H+ + Glycerol-3-phosphate + tetradecenoate in the cytosol. Lysophospholipase L1 (2-acylglycerophosphotidate, n-C14:1) (periplasm) (EC 3.1.1.5), encoded by JCM7686_RS06575.
- 2 H+ + Glycerol-3-phosphate + Hexadecenoyl-ACP → ACP + 1-hexadec-9-enoyl-sn-glycerol 3-phosphate in the cytosol. glycerol-3-phosphate acyltransferase (C16:1) (EC 2.3.1.15), encoded by JCM7686_RS01545 and JCM7686_RS05375.
- H+ + Hexadecenoyl-ACP + 1-hexadec-9-enoyl-sn-glycerol 3-phosphate → ACP + 1,2-dihexadec-9-enoyl-sn-glycerol 3-phosphate in the cytosol. 1-hexadec-7-enoyl-sn-glycerol 3-phosphate O-acyltransferase (n-C16:1) (EC 2.3.1.51), encoded by JCM7686_RS21700 and JCM7686_RS03140.
- CTP + 1,2-dihexadec-9-enoyl-sn-glycerol 3-phosphate ⇌ PPi + H+ + CDP-1,2-dihexadec-9-enoylglycerol in the cytosol. CDP-diacylglycerol synthetase (n-C16:1) (EC 2.7.7.41), encoded by JCM7686_RS09365 and JCM7686_RS21705.
- Glycerol-3-phosphate + CDP-1,2-dihexadec-9-enoylglycerol ⇌ CMP + Phosphatidylglycerophosphate dihexadec-9-enoyl in the cytosol. Phosphatidylglycerol synthase (n-C16:1) (EC 2.7.8.5), encoded by JCM7686_RS15425 and JCM7686_RS21715.
- H2O + Phosphatidylglycerophosphate dihexadec-9-enoyl → Phosphate + H+ + Phosphatidylglycerol dihexadec-9-enoyl in the cytosol. phosphatidylglycerol phosphate phosphatase (n-C16:1) (EC 3.1.3.27), encoded by JCM7686_RS06840.
- H2O + 1-hexadec-9-enoyl-sn-glycerol 3-phosphate ⇌ 2 H+ + Glycerol-3-phosphate + hexadecenoate in the cytosol. Lysophospholipase L1 (2-acylglycerophosphotidate, n-C16:1) (periplasm) (EC 3.1.1.5), encoded by JCM7686_RS06575.
- 2 H+ + Glycerol-3-phosphate + Palmitoyl-ACP → ACP + 1-hexadecanoyl-sn-glycerol 3-phosphate in the cytosol. glycerol-3-phosphate acyltransferase (C16:0) (EC 2.3.1.15), encoded by JCM7686_RS01545 and JCM7686_RS05375.
- H+ + Palmitoyl-ACP + 1-hexadecanoyl-sn-glycerol 3-phosphate → ACP + 1,2-dihexadecanoyl-sn-glycerol 3-phosphate in the cytosol. 1-hexadecanoyl-sn-glycerol 3-phosphate O-acyltransferase (n-C16:0) (EC 2.3.1.51), encoded by JCM7686_RS21700 and JCM7686_RS03140.
- CTP + 1,2-dihexadecanoyl-sn-glycerol 3-phosphate ⇌ PPi + H+ + CDP-1,2-dihexadecanoylglycerol in the cytosol. CDP-diacylglycerol synthetase (n-C16:0) (EC 2.7.7.41), encoded by JCM7686_RS09365 and JCM7686_RS21705.
- H2O + 1-Acyl-sn-glycero-3-phosphoglycerol hexadec-9-enoyl ⇌ H+ + Glycerophosphoglycerol + hexadecenoate in the cytosol. Lysophospholipase L1 (2-acylglycerophosphoglycerol, n-C16:1) (periplasm) (EC 3.1.1.5), encoded by JCM7686_RS06575.
- H2O + Glycerophosphoglycerol → H+ + Glycerol-3-phosphate + Glycerol in the cytosol. Glycerophosphodiester phosphodiesterase (Glycerophosphoglycerol) (EC 3.1.4.46), encoded by JCM7686_RS10665 and JCM7686_RS16665 and JCM7686_RS08415.
- H2O + 2-Acyl-sn-glycero-3-phosphoglycerol dodecanoyl ⇌ H+ + ddca + Glycerophosphoglycerol in the cytosol. Lysophospholipase L2 (2-acylglycerophosphoglycerol, n-C12:0) (EC 3.1.1.5), encoded by JCM7686_RS06575.
- H2O + 1-Acyl-sn-glycero-3-phosphoethanolamine dodecanoyl ⇌ H+ + Glycerophosphoethanolamine + ddca in the cytosol. Lysophospholipase L1 (2-acylglycerophosphoethanolamine, n-C12:0) (periplasm) (EC 3.1.1.5), encoded by JCM7686_RS06575.
- H2O + 2-Acyl-sn-glycero-3-phosphoethanolamine octadec-11-enoyl ⇌ H+ + Glycerophosphoethanolamine + octadecenoate in the cytosol. Lysophospholipase L2 (2-acylglycerophosphoethanolamine, n-C18:1) (EC 3.1.1.5), encoded by JCM7686_RS06575.
- H2O + 2-Acyl-sn-glycero-3-phosphoethanolamine tetradecanoyl ⇌ H+ + Glycerophosphoethanolamine + Myristic acid in the cytosol. Lysophospholipase L2 (2-acylglycerophosphoethanolamine, n-C14:0) (EC 3.1.1.5), encoded by JCM7686_RS06575.
- H2O + 2-Acyl-sn-glycero-3-phosphoethanolamine (n-C18:0) ⇌ H+ + Glycerophosphoethanolamine + ocdca in the cytosol. Lysophospholipase L2 (2-acylglycerophosphoethanolamine, n-C18:0) (EC 3.1.1.5), encoded by JCM7686_RS06575.
- H2O + 1-Acyl-sn-glycero-3-phosphoethanolamine tetradecanoyl ⇌ H+ + Glycerophosphoethanolamine + Myristic acid in the cytosol. Lysophospholipase L1 (2-acylglycerophosphoethanolamine, n-C14:0) (periplasm) (EC 3.1.1.5), encoded by JCM7686_RS06575.
- H2O + Glycerophosphoethanolamine → H+ + Glycerol-3-phosphate + Aminoethanol in the cytosol. sn-Glycero-3-phosphoethanolamine glycerophosphohydrolase (EC 3.1.4.2, 3.1.4.46), encoded by JCM7686_RS10665 and JCM7686_RS16665 and JCM7686_RS08415.
- Aminoethanol → NH3 + Acetaldehyde in the cytosol. ethanolamine ammonia-lyase (acetaldehyde-forming) (EC 4.3.1.7), encoded by JCM7686_RS16915 or JCM7686_RS16910.
- H2O + 1-Acyl-sn-glycero-3-phosphoethanolamine hexadecanoyl ⇌ H+ + Palmitate + Glycerophosphoethanolamine in the cytosol. Lysophospholipase L1 (2-acylglycerophosphoethanolamine, n-C16:0) (periplasm) (EC 3.1.1.5), encoded by JCM7686_RS06575.
- H2O + 1-Acyl-sn-glycero-3-phosphoglycerol hexadecanoyl ⇌ H+ + Palmitate + Glycerophosphoglycerol in the cytosol. Lysophospholipase L1 (2-acylglycerophosphoglycerol, n-C16:0) (periplasm) (EC 3.1.1.5), encoded by JCM7686_RS06575.
- H2O + 2-Acyl-sn-glycero-3-phosphoglycerol hexadecanoyl ⇌ H+ + Palmitate + Glycerophosphoglycerol in the cytosol. Lysophospholipase L2 (2-acylglycerophosphoglycerol, n-C16:0) (EC 3.1.1.5), encoded by JCM7686_RS06575.
- H2O + 1-Acyl-sn-glycero-3-phosphoglycerol octadecanoyl ⇌ H+ + ocdca + Glycerophosphoglycerol in the cytosol. Lysophospholipase L1 (2-acylglycerophosphoglycerol, n-C18:0) (periplasm) (EC 3.1.1.5), encoded by JCM7686_RS06575.
- H2O + 2-Acyl-sn-glycero-3-phosphoglycerol octadecanoyl ⇌ H+ + ocdca + Glycerophosphoglycerol in the cytosol. Lysophospholipase L2 (2-acylglycerophosphoglycerol, n-C18:0) (EC 3.1.1.5), encoded by JCM7686_RS06575.
- H2O + 1-Acyl-sn-glycero-3-phosphoglycerol tetradec-7-enoyl ⇌ H+ + Glycerophosphoglycerol + tetradecenoate in the cytosol. Lysophospholipase L1 (2-acylglycerophosphoglycerol, n-C14:1) (periplasm) (EC 3.1.1.5), encoded by JCM7686_RS06575.
- H2O + 2-Acyl-sn-glycero-3-phosphoglycerol tetradecanoyl ⇌ H+ + Glycerophosphoglycerol + Myristic acid in the cytosol. Lysophospholipase L2 (2-acylglycerophosphoglycerol, n-C14:0) (EC 3.1.1.5), encoded by JCM7686_RS06575.
- H2O + 2-Acyl-sn-glycero-3-phosphoglycerol octadec-11-enoyl ⇌ H+ + Glycerophosphoglycerol + octadecenoate in the cytosol. Lysophospholipase L2 (2-acylglycerophosphoglycerol, n-C18:1) (EC 3.1.1.5), encoded by JCM7686_RS06575.
- H2O + 1-Acyl-sn-glycero-3-phosphoglycerol dodecanoyl ⇌ H+ + ddca + Glycerophosphoglycerol in the cytosol. Lysophospholipase L1 (2-acylglycerophosphoglycerol, n-C12:0) (periplasm) (EC 3.1.1.5), encoded by JCM7686_RS06575.
- H2O + 1-Acyl-sn-glycero-3-phosphoglycerol tetradecanoyl ⇌ H+ + Glycerophosphoglycerol + Myristic acid in the cytosol. Lysophospholipase L1 (2-acylglycerophosphoglycerol, n-C14:0) (periplasm) (EC 3.1.1.5), encoded by JCM7686_RS06575.
- H2O + 1-Acyl-sn-glycero-3-phosphoglycerol octadec-11-enoyl ⇌ H+ + Glycerophosphoglycerol + octadecenoate in the cytosol. Lysophospholipase L1 (2-acylglycerophosphoglycerol, n-C18:1) (periplasm) (EC 3.1.1.5), encoded by JCM7686_RS06575.
- H2O + 2-Acyl-sn-glycero-3-phosphoglycerol hexadec-9-enoyl ⇌ H+ + Glycerophosphoglycerol + hexadecenoate in the cytosol. Lysophospholipase L2 (2-acylglycerophosphoglycerol, n-C16:1) (EC 3.1.1.5), encoded by JCM7686_RS06575.
- H2O + 2-Acyl-sn-glycero-3-phosphoethanolamine hexadec-9-enoyl ⇌ H+ + Glycerophosphoethanolamine + hexadecenoate in the cytosol. Lysophospholipase L2 (2-acylglycerophosphoethanolamine, n-C16:1) (EC 3.1.1.5), encoded by JCM7686_RS06575.
- H2O + 1-Acyl-sn-glycero-3-phosphoethanolamine tetradec-7-enoyl ⇌ H+ + Glycerophosphoethanolamine + tetradecenoate in the cytosol. Lysophospholipase L1 (2-acylglycerophosphoethanolamine, n-C14:1) (periplasm) (EC 3.1.1.5), encoded by JCM7686_RS06575.
- H+ + Tetradecenoyl-ACP + 1-tetradec-7-enoyl-sn-glycerol 3-phosphate → ACP + 1,2-ditetradec-7-enoyl-sn-glycerol 3-phosphate in the cytosol. 1-tetradec-7-enoyl-sn-glycerol 3-phosphate O-acyltransferase (n-C14:1) (EC 2.3.1.51), encoded by JCM7686_RS21700 and JCM7686_RS03140.
- CTP + 1,2-ditetradec-7-enoyl-sn-glycerol 3-phosphate ⇌ PPi + H+ + CDP-1,2-ditetradec-7-enoylglycerol in the cytosol. CDP-diacylglycerol synthetase (n-C14:1) (EC 2.7.7.41), encoded by JCM7686_RS09365 and JCM7686_RS21705.
- 2 H+ + Octadecanoyl-ACP + 1-octadecanoyl-sn-glycerol 3-phosphate → ACP + 1,2-dioctadecanoyl-sn-glycerol 3-phosphate in the cytosol. 1-octadecanoyl-sn-glycerol 3-phosphate O-acyltransferase (n-C18:0) (EC 2.3.1.51), encoded by JCM7686_RS21700 and JCM7686_RS03140.
- CTP + 1,2-dioctadecanoyl-sn-glycerol 3-phosphate ⇌ PPi + H+ + CDP-1,2-dioctadecanoylglycerol in the cytosol. CDP-diacylglycerol synthetase (n-C18:0) (EC 2.7.7.41), encoded by JCM7686_RS09365 and JCM7686_RS21705.
- L-Serine + CDP-1,2-dioctadecanoylglycerol → CMP + 2 H+ + phosphatidylserine dioctadecanoyl in the cytosol. Phosphatidylserine syntase (n-C18:0) (EC 2.7.8.8), no gene assigned.
- 2 H+ + phosphatidylserine dioctadecanoyl → CO2 + phosphatidylethanolamine dioctadecanoyl in the cytosol. Phosphatidylserine decarboxylase (n-C18:0) (EC 4.1.1.65), no gene assigned.
- H2O + Glycerophosphocholine → H+ + Glycerol-3-phosphate + Choline in the cytosol. sn-Glycero-3-phosphocholine glycerophosphohydrolase (EC 3.1.4.2, 3.1.4.46), encoded by JCM7686_RS10665 and JCM7686_RS16665 and JCM7686_RS08415.
- H2O + 2-Acyl-sn-glycero-3-phosphoglycerol tetradec-7-enoyl → H+ + Glycerophosphoglycerol + tetradecenoate in the cytosol. Lysophospholipase L2 (2-acylglycerophosphoglycerol, n-C14:1) (EC 3.1.1.5), encoded by JCM7686_RS06575.
- H2O + 2-Acyl-sn-glycero-3-phosphoethanolamine tetradec-7-enoyl → H+ + Glycerophosphoethanolamine + tetradecenoate in the cytosol. Lysophospholipase L2 (2-acylglycerophosphoethanolamine, n-C14:1) (EC 3.1.1.5), encoded by JCM7686_RS06575.
- H2O + H+ + L-2-Lysophosphatidylethanolamine → Glycerophosphoethanolamine + ocdca in the cytosol. Lysophospholipase L1 (2-acylglycerophosphoethanolamine, n-C18:0) (periplasm) (EC 3.1.1.5), encoded by JCM7686_RS06575.
- H2O + 2-tetradec-7-enoyl-sn-glycerol 3-phosphate → 2 H+ + Glycerol-3-phosphate + tetradecenoate in the cytosol. Lysophospholipase L2 (2-acylglycerophosphotidate, n-C14:1) (EC 3.1.1.5), encoded by JCM7686_RS06575.